Limosilactobacillus_ingluviei_MAG_01__testmultiplegenomes.RAST.fbamodel (TheMEMOLab/SalmonMicrobialGenomeAtlas_SMGA): Glycerolipid metabolism
Organism: Limosilactobacillus ingluviei
3 reactions and 4 genes.
The model file names no subsystems; reactions are grouped by the subsystem or pathway that their identifiers have in BiGG, VMH, KEGG or MetaCyc, so a group may be only a fragment of its pathway.

reaction | equation | compartment | EC | gene rule | PMID
rxn00762_c0: glycerol NAD plus 2 oxidoreductase | NAD + Glycerol <-> NADH + H+ + Glycerone | cytosol_0 | 1.1.1.6 | Limosilactobacillus_ingluviei_MAG_01__testmultiplegenomes.RAST.CDS.965 | -
rxn00615_c0: ATP:glycerol 3-phosphotransferase | ATP + Glycerol -> ADP + H+ + Glycerol-3-phosphate | cytosol_0 | 2.7.1.30 | Limosilactobacillus_ingluviei_MAG_01__testmultiplegenomes.RAST.CDS.6 | -
rxn00763_c0: Glycerol:NAD+ oxidoreductase | NAD + Glycerol <-> NADH + H+ + D-Glyceraldehyde | cytosol_0 | 1.1.1.-, 1.1.1.1, 1.1.1.21 | Limosilactobacillus_ingluviei_MAG_01__testmultiplegenomes.RAST.CDS.364 or Limosilactobacillus_ingluviei_MAG_01__testmultiplegenomes.RAST.CDS.1193 | -